Sterol Biosynthesis in an organism or community that the file does not name
Subsystem of SRR9206099.asm1 (Gibbons-Lab/2021_microbiome_course_data), a genome-scale metabolic model of an organism or community that the file does not name. It holds 4 reactions and 1 gene.
The model file names no subsystems; reactions are grouped by the subsystem or pathway that their identifiers have in BiGG, VMH, KEGG or MetaCyc, so a group may be only a fragment of its pathway.

reaction | equation | compartment | EC | gene rule | PMID
HMGCOAR: Hydroxymethylglutaryl CoA reductase | CoA + R Mevalonate + 2 NADP+ <-> 2 H+ + Hydroxymethylglutaryl CoA + 2 NADPH | cytosol | 1.1.1.34 | - | -
MEVK1: Mevalonate kinase  atp | ATP + R Mevalonate -> R 5 Phosphomevalonate + ADP + H+ | cytosol | 2.7.1.36 | k141_124_22 | -
PMEVK: Phosphomevalonate kinase | R 5 Phosphomevalonate + ATP -> R 5 Diphosphomevalonate + ADP | cytosol | 2.7.4.2 | - | -
DPMVD: Diphosphomevalonate decarboxylase | R 5 Diphosphomevalonate + ATP -> ADP + CO2 + Isopentenyl diphosphate + Phosphate | cytosol | 4.1.1.33 | - | -